Peptidoglycan Metabolism in an organism or community that the file does not name
Subsystem of iCTH665 (maranasgroup/iCTH669), a genome-scale metabolic model of an organism or community that the file does not name. It holds 4 reactions and 6 genes.
The model file names no subsystems; reactions are grouped by the subsystem or pathway that their identifiers have in BiGG, VMH, KEGG or MetaCyc, so a group may be only a fragment of its pathway.

reaction | equation | compartment | EC | gene rule | PMID
UDP-N-acetylglucosamine-N-acetylmuramyl-(pentapeptide)pyrophosphoryl-undecaprenol N-acetylglucosamine transferase | MurAcoyl L Ala D gamma Glu L Lys D Ala D Ala diphospho undecaprenol c + UDP N acetylglucosamine c → Undecaprenyl diphospho N acetylmuramoyl N acetylglucosamine L alanyl gamma D glutamyl L lysyl D alanyl D alanine c + UDP_c + H plus c | cytosol | 2.4.1.227 | GenBank_UDP__N__acetylglucosamine____N__acetylmuramyl__pentapeptide_pyrophosphoryl__undecaprenol_N__acetylglucosamine_transferase_Clo1313_1244 | -
Glutamine synthetase (uaaGgla) | ATP_c + NH3_c + Undecaprenyl diphospho N acetylmuramoyl N acetylglucosamine L alanyl gamma D glutamyl L lysyl D alanyl D alanine c → ADP_c + H plus c + Phosphate_c + Undecaprenyl diphospho N acetylmuramoyl N acetylglucosamine L alanyl D isoglutaminyl L lysyl D alanyl D alanine c | cytosol | 6.3.5.-, 6.3.1.2 | GenBank_glutamine_synthetase_catalytic_region_Clo1313_1357 or GenBank_glutamine_synthetase,_type_I_Clo1313_2031 or GenBank_glutamine_synthetase_catalytic_region_Clo1313_2038 or GenBank_glutamine_synthetase_catalytic_region_Clo1313_2303 | -
UDP-N-acetylmuramoyl-L-alanyl-D-glutamyl-L-lysine synthetase (gamma-glutamate) | ATP_c + L Lysine c + UDP N acetylmuramoyl L alanyl D glutamate c → ADP_c + H plus c + Phosphate_c + UDP N acetylmuramoyl L alanyl gamma D glutamyl L lysine c | cytosol | 6.3.2.7 | - | -
UDP-N-acetylmuramoyl-L-alanyl-D-glutamyl-L-lysyl-D-alanyl-D-alanine synthetase (gamma-glutamate) | ATP_c + Ala Ala c + UDP N acetylmuramoyl L alanyl gamma D glutamyl L lysine c → ADP_c + H plus c + Phosphate_c + UDPMurAcoyl L Ala D gamma Glu L Lys D Ala D Ala c | cytosol | 6.3.2.10 | GenBank_UDP__N__acetylmuramoylalanyl__D__glutamyl__2,6__diaminopimelate/D__alanyl__D__alanyl_ligase_Clo1313_1241 | -